A KEGG organism pathway
Organism: Paracoccus aminophilus (Prokaryotes > Bacteria > Alphaproteobacteria > Paracoccus) (part 9 of 9)
The steps and any description are KEGG's general ones. This genome's genes are matched to them by orthology.

## Further reactions
- Acyl-[acyl-carrier protein] <=> trans-2,3-Dehydroacyl-[acyl-carrier protein]. Acyl-[acyl-carrier protein] + NADP+ <=> trans-2,3-Dehydroacyl-[acyl-carrier protein] + NADPH + H+ (R01404, EC 1.3.1.10). Catalysed by enoyl-[acyl-carrier protein] reductase I: JCM7686_0767, JCM7686_2878, JCM7686_pAMI8p186.
- 5-Methylcytosine <=> Thymine. 5-Methylcytosine + H2O <=> Thymine + Ammonia (R01411, EC 3.5.4.1). Catalysed by cytosine/creatinine deaminase: JCM7686_0122, JCM7686_pAMI6p167.
- D-Xylose <=> D-Xylonolactone. D-Xylose + NAD+ <=> D-Xylonolactone + NADH + H+ (R01429, EC 1.1.1.175). Catalysed by D-xylose 1-dehydrogenase: JCM7686_2798.
- D-Xylonate <=> 2-Dehydro-3-deoxy-D-xylonate. D-Xylonate <=> 2-Dehydro-3-deoxy-D-xylonate + H2O (R02429, EC 4.2.1.82). Catalysed by xylonate dehydratase: JCM7686_3315.
- Cob(I)alamin <=> Cobamide coenzyme. ATP + Cob(I)alamin <=> Triphosphate + Cobamide coenzyme (R01492, EC 2.5.1.17). Catalysed by cob(I)alamin adenosyltransferase: JCM7686_0364; cob(I)alamin adenosyltransferase: JCM7686_1188.
- Deoxycytidine <=> dCMP. dCMP + H2O <=> Deoxycytidine + Orthophosphate (R01664, EC 3.1.3.5, 3.1.3.89). Catalysed by 5'/3'-nucleotidase: JCM7686_3291; 5'-nucleotidase: JCM7686_3427; 5'-nucleotidase / UDP-sugar diphosphatase: JCM7686_0613.
- Pyridoxal <=> Pyridoxamine. Pyridoxamine + H2O + Oxygen <=> Pyridoxal + Ammonia + Hydrogen peroxide (R01710, EC 1.4.3.5). Catalysed by pyridoxamine 5'-phosphate oxidase: JCM7686_0768.
- Pyridoxal <=> Pyridoxine. Pyridoxine + Oxygen <=> Pyridoxal + Hydrogen peroxide (R01711, EC 1.4.3.5). Catalysed by pyridoxamine 5'-phosphate oxidase: JCM7686_0768.
- (R)-S-Lactoylglutathione <=> (R)-Lactate. (R)-S-Lactoylglutathione + H2O <=> Glutathione + (R)-Lactate (R01736, EC 3.1.2.6). Catalysed by hydroxyacylglutathione hydrolase: JCM7686_2154.
- O-Acetyl-L-homoserine <=> L-Homoserine. Acetyl-CoA + L-Homoserine <=> CoA + O-Acetyl-L-homoserine (R01776, EC 2.3.1.31). Catalysed by homoserine O-succinyltransferase/O-acetyltransferase: JCM7686_0677.
- D-Glucosamine <=> D-Glucosamine 6-phosphate. ATP + D-Glucosamine <=> ADP + D-Glucosamine 6-phosphate (R01961, EC 2.7.1.8). Catalysed by glucosamine kinase: JCM7686_2831.
- O-Acetyl-L-homoserine <=> L-Homocysteine. O-Acetyl-L-homoserine + Thiosulfate + Thioredoxin + H+ <=> L-Homocysteine + Sulfite + Thioredoxin disulfide + Acetate (R02026). Catalysed by O-acetylhomoserine (thiol)-lyase: JCM7686_0842.
- Imidazole-4-acetaldehyde <=> Imidazole-4-acetate. Imidazole-4-acetaldehyde + NAD+ + H2O <=> Imidazole-4-acetate + NADH + H+ (R04065, EC 1.2.1.3). Catalysed by aldehyde dehydrogenase (NAD+): JCM7686_1061, JCM7686_1762, JCM7686_1806, JCM7686_3319, JCM7686_3330, JCM7686_pAMI1p045, JCM7686_pAMI6p027.
- N-Methylhistamine <=> Methylimidazole acetaldehyde. N-Methylhistamine + H2O + Oxygen <=> Methylimidazole acetaldehyde + Ammonia + Hydrogen peroxide (R04674, EC 1.4.3.4). Catalysed by monoamine oxidase: JCM7686_0151.
- Nicotinamide-beta-riboside <=> Nicotinamide. Nicotinamide-beta-riboside + Orthophosphate <=> Nicotinamide + alpha-D-Ribose 1-phosphate (R02294, EC 2.4.2.1). Catalysed by purine-nucleoside phosphorylase: JCM7686_2668.
- Nicotinamide-beta-riboside <=> Nicotinamide D-ribonucleotide. Nicotinamide D-ribonucleotide + H2O <=> Nicotinamide-beta-riboside + Orthophosphate (R02323, EC 3.1.3.5). Catalysed by 5'/3'-nucleotidase: JCM7686_3291; 5'-nucleotidase / UDP-sugar diphosphatase: JCM7686_0613.
- Nicotinamide D-ribonucleotide <=> NAD+. NAD+ + H2O <=> AMP + Nicotinamide D-ribonucleotide (R00103, EC 3.6.1.9). Catalysed by nucleoside triphosphate diphosphatase: JCM7686_0951.
- Nicotinamide D-ribonucleotide <=> NAD+. ATP + Nicotinamide D-ribonucleotide <=> Diphosphate + NAD+ (R00137, EC 2.7.7.18). Catalysed by nicotinate-nucleotide adenylyltransferase: JCM7686_2273.
- Nicotinamide D-ribonucleotide <=> Nicotinate D-ribonucleotide. Nicotinamide D-ribonucleotide + H2O <=> Nicotinate D-ribonucleotide + Ammonia (R02322, EC 3.5.1.42). Catalysed by nicotinamide-nucleotide amidase: JCM7686_1384.
- Deoxycytidine <=> Deoxyuridine. Deoxycytidine + H2O <=> Deoxyuridine + Ammonia (R02485, EC 3.5.4.5). Catalysed by cytidine deaminase: JCM7686_2484.
- Deoxyuridine <=> dUMP. ATP + Deoxyuridine <=> ADP + dUMP (R02099, EC 2.7.1.21). Catalysed by thymidine kinase: JCM7686_2134.
- Deoxyuridine <=> dUMP. dUMP + H2O <=> Deoxyuridine + Orthophosphate (R02102, EC 3.1.3.5, 3.1.3.89). Catalysed by 5'/3'-nucleotidase: JCM7686_3291; 5'-nucleotidase: JCM7686_3427; 5'-nucleotidase / UDP-sugar diphosphatase: JCM7686_0613.
- Deoxyuridine <=> Uracil. Deoxyuridine + Orthophosphate <=> Uracil + 2-Deoxy-D-ribose 1-phosphate (R02484, EC 2.4.2.4, 2.4.2.1). Catalysed by thymidine phosphorylase: JCM7686_2483; purine-nucleoside phosphorylase: JCM7686_2668.
- (R)-Lactaldehyde <=> Methylglyoxal. (R)-Lactaldehyde + NAD+ <=> Methylglyoxal + NADH + H+ (R02527, EC 1.1.1.79). Catalysed by glyoxylate/hydroxypyruvate reductase: JCM7686_1610.
- (R)-S-Lactoylglutathione <=> Methylglyoxal. (R)-S-Lactoylglutathione <=> Glutathione + Methylglyoxal (R02530, EC 4.4.1.5). Catalysed by lactoylglutathione lyase: JCM7686_2885, JCM7686_pAMI4p051.
- beta-D-Fructose 6-phosphate <=> alpha-D-Glucose 6-phosphate. alpha-D-Glucose 6-phosphate <=> beta-D-Fructose 6-phosphate (R02740, EC 5.3.1.9). Catalysed by glucose-6-phosphate isomerase: JCM7686_0841.
- 2-Deoxy-D-ribose 1-phosphate <=> 2-Deoxy-D-ribose 5-phosphate (R02749, EC 5.4.2.7). Catalysed by phosphopentomutase: JCM7686_2482.
- 2-Deoxy-D-ribose 5-phosphate <=> D-Glyceraldehyde 3-phosphate. 2-Deoxy-D-ribose 5-phosphate <=> D-Glyceraldehyde 3-phosphate + Acetaldehyde (R01066, EC 4.1.2.4). Catalysed by deoxyribose-phosphate aldolase: JCM7686_1060.
- 2-Deoxy-D-ribose 5-phosphate <=> Deoxyribose. 2-Deoxy-D-ribose 5-phosphate + ADP <=> Deoxyribose + ATP (R02750, EC 2.7.1.15). Catalysed by ribokinase: JCM7686_3043, JCM7686_pAMI4p107.
- 3-Oxoacyl-[acyl-carrier protein] <=> (3R)-3-Hydroxyacyl-[acyl-carrier protein]. (3R)-3-Hydroxyacyl-[acyl-carrier protein] + NADP+ <=> 3-Oxoacyl-[acyl-carrier protein] + NADPH + H+ (R02767, EC 1.1.1.100). Catalysed by 3-oxoacyl-[acyl-carrier protein] reductase: JCM7686_0210, JCM7686_1316, JCM7686_3329, JCM7686_3380, JCM7686_pAMI1p024, JCM7686_pAMI4p144, JCM7686_pAMI4p317.
- (3R)-3-Hydroxyacyl-[acyl-carrier protein] <=> trans-2,3-Dehydroacyl-[acyl-carrier protein]. (3R)-3-Hydroxyacyl-[acyl-carrier protein] <=> trans-2,3-Dehydroacyl-[acyl-carrier protein] + H2O (R10208, EC 4.2.1.59). Catalysed by 3-hydroxyacyl-[acyl-carrier protein] dehydratase / trans-2-decenoyl-[acyl-carrier protein] isomerase: JCM7686_2876; 3-hydroxyacyl-[acyl-carrier-protein] dehydratase: JCM7686_1069.
- UDP-N-acetylmuramoyl-L-alanine <=> UDP-N-acetylmuramoyl-L-alanyl-D-glutamate. ATP + UDP-N-acetylmuramoyl-L-alanine + D-Glutamate <=> ADP + Orthophosphate + UDP-N-acetylmuramoyl-L-alanyl-D-glutamate (R02783, EC 6.3.2.9). Catalysed by UDP-N-acetylmuramoylalanine--D-glutamate ligase: JCM7686_2545.
- UDP-N-acetylmuramoyl-L-alanyl-gamma-D-glutamyl-L-lysine <=> UDPMurNAc(oyl-L-Ala-D-gamma-Glu-L-Lys-D-Ala-D-Ala). ATP + UDP-N-acetylmuramoyl-L-alanyl-gamma-D-glutamyl-L-lysine + D-Alanyl-D-alanine <=> ADP + Orthophosphate + UDPMurNAc(oyl-L-Ala-D-gamma-Glu-L-Lys-D-Ala-D-Ala) (R04573, EC 6.3.2.10). Catalysed by UDP-N-acetylmuramoyl-tripeptide--D-alanyl-D-alanine ligase: JCM7686_2547.
- UDPMurNAc(oyl-L-Ala-D-gamma-Glu-L-Lys-D-Ala-D-Ala) <=> MurAc(oyl-L-Ala-D-gamma-Glu-L-Lys-D-Ala-D-Ala)-diphospho-undecaprenol. UDPMurNAc(oyl-L-Ala-D-gamma-Glu-L-Lys-D-Ala-D-Ala) + di-trans,poly-cis-Undecaprenyl phosphate <=> UMP + MurAc(oyl-L-Ala-D-gamma-Glu-L-Lys-D-Ala-D-Ala)-diphospho-undecaprenol (R05629, EC 2.7.8.13). Catalysed by phospho-N-acetylmuramoyl-pentapeptide-transferase: JCM7686_2546.
- MurAc(oyl-L-Ala-D-gamma-Glu-L-Lys-D-Ala-D-Ala)-diphospho-undecaprenol <=> Undecaprenyl-diphospho-N-acetylmuramoyl-(N-acetylglucosamine)-L-alanyl-gamma-D-glutamyl-L-lysyl-D-alanyl-D-alanine. MurAc(oyl-L-Ala-D-gamma-Glu-L-Lys-D-Ala-D-Ala)-diphospho-undecaprenol + UDP-N-acetyl-alpha-D-glucosamine <=> Undecaprenyl-diphospho-N-acetylmuramoyl-(N-acetylglucosamine)-L-alanyl-gamma-D-glutamyl-L-lysyl-D-alanyl-D-alanine + UDP (R05662, EC 2.4.1.227). Catalysed by UDP-N-acetylglucosamine--N-acetylmuramyl-(pentapeptide) pyrophosphoryl-undecaprenol N-acetylglucosamine transferase: JCM7686_0681.
- XTP <=> Xanthosine 5'-phosphate. XTP + H2O <=> Xanthosine 5'-phosphate + Diphosphate (R02720, EC 3.6.1.66). Catalysed by XTP/dITP diphosphohydrolase: JCM7686_0080.
- 5-Hydroxyindoleacetaldehyde <=> Serotonin. Serotonin + H2O + Oxygen <=> 5-Hydroxyindoleacetaldehyde + Ammonia + Hydrogen peroxide (R02908, EC 1.4.3.4). Catalysed by monoamine oxidase: JCM7686_0151.
- Pantetheine <=> Pantetheine 4'-phosphate. ATP + Pantetheine <=> ADP + Pantetheine 4'-phosphate (R02971, EC 2.7.1.33). Catalysed by type III pantothenate kinase: JCM7686_2491.
- UDP-N-acetylmuramoyl-L-alanine <=> UDP-N-acetylmuramate. ATP + UDP-N-acetylmuramate + L-Alanine <=> ADP + Orthophosphate + UDP-N-acetylmuramoyl-L-alanine (R03193, EC 6.3.2.8). Catalysed by UDP-N-acetylmuramate--alanine ligase: JCM7686_0682.
- 4-Trimethylammoniobutanal <=> 4-Trimethylammoniobutanoate. 4-Trimethylammoniobutanal + NAD+ + H2O <=> 4-Trimethylammoniobutanoate + NADH + H+ (R03283, EC 1.2.1.3). Catalysed by aldehyde dehydrogenase (NAD+): JCM7686_1061, JCM7686_1762, JCM7686_1806, JCM7686_3319, JCM7686_3330, JCM7686_pAMI1p045, JCM7686_pAMI6p027.
- 3-Hydroxyphenylacetate <=> 3,4-Dihydroxyphenylacetate. 3-Hydroxyphenylacetate + Oxygen + NADH + H+ <=> 3,4-Dihydroxyphenylacetate + NAD+ + H2O (R03299, EC 1.14.14.9). Catalysed by 4-hydroxyphenylacetate 3-monooxygenase: JCM7686_pAMI6p015.
- 2-Carboxy-2,5-dihydro-5-oxofuran-2-acetate <=> 2-Oxo-2,3-dihydrofuran-5-acetate. 2-Carboxy-2,5-dihydro-5-oxofuran-2-acetate <=> 2-Oxo-2,3-dihydrofuran-5-acetate + CO2 (R03470, EC 4.1.1.44). Catalysed by 4-carboxymuconolactone decarboxylase: JCM7686_2498.
- 2',3'-Cyclic AMP <=> 3'-AMP. 2',3'-Cyclic AMP + H2O <=> 3'-AMP (R03537, EC 3.1.4.16). Catalysed by 2',3'-cyclic-nucleotide 2'-phosphodiesterase / 3'-nucleotidase: JCM7686_2178; 2',3'-cyclic-nucleotide 2'-phosphodiesterase: JCM7686_0668.
- 3'-AMP <=> Adenosine. 3'-AMP + H2O <=> Adenosine + Orthophosphate (R01562, EC 3.1.3.6). Catalysed by 2',3'-cyclic-nucleotide 2'-phosphodiesterase / 3'-nucleotidase: JCM7686_2178; 5'/3'-nucleotidase: JCM7686_3291.
- 2',3'-Cyclic UMP <=> 3'-UMP. 2',3'-Cyclic UMP + H2O <=> 3'-UMP (R03538, EC 3.1.4.16). Catalysed by 2',3'-cyclic-nucleotide 2'-phosphodiesterase / 3'-nucleotidase: JCM7686_2178; 2',3'-cyclic-nucleotide 2'-phosphodiesterase: JCM7686_0668.
- 3'-UMP <=> Uridine. 3'-UMP + H2O <=> Uridine + Orthophosphate (R01877, EC 3.1.3.6). Catalysed by 2',3'-cyclic-nucleotide 2'-phosphodiesterase / 3'-nucleotidase: JCM7686_2178; 5'/3'-nucleotidase: JCM7686_3291.
- Carbamate <=> Carbamoyl phosphate. ATP + Carbamate <=> ADP + Carbamoyl phosphate (R01395, EC 6.3.5.5). Catalysed by carbamoyl-phosphate synthase large subunit: JCM7686_0901; carbamoyl-phosphate synthase small subunit: JCM7686_2425.
- L-Selenocysteine <=> L-Alanine + Hydrogen selenide. L-Selenocysteine + Reduced acceptor <=> Hydrogen selenide + L-Alanine + Acceptor (R03599, EC 4.4.1.16). Catalysed by cysteine desulfurase / selenocysteine lyase: JCM7686_2030.
- Hydrogen selenide <=> Selenophosphoric acid. ATP + Hydrogen selenide + H2O <=> AMP + Selenophosphoric acid + Orthophosphate (R03595, EC 2.7.9.3). Catalysed by selenide, water dikinase: JCM7686_3280.
- Selenophosphoric acid <=> L-Selenocysteinyl-tRNA(Sec). L-Seryl-tRNA(Sec) + Selenophosphoric acid <=> L-Selenocysteinyl-tRNA(Sec) + Orthophosphate (R08219, EC 2.9.1.1). Catalysed by L-seryl-tRNA(Ser) seleniumtransferase: JCM7686_3475.
- Aminoacetone <=> Methylglyoxal. Aminoacetone + H2O + Oxygen <=> Methylglyoxal + Ammonia + Hydrogen peroxide (R02529, EC 1.4.3.4). Catalysed by monoamine oxidase: JCM7686_0151.
- Phylloquinone <=> Phylloquinol. Phylloquinone + NADH + H+ <=> Phylloquinol + NAD+ (R03816, EC 1.6.5.2). Catalysed by NAD(P)H dehydrogenase (quinone): JCM7686_0120; NAD(P)H dehydrogenase (quinone): JCM7686_0102; NAD(P)H dehydrogenase (quinone): JCM7686_0945.
- Glutaminyl-tRNA <=> L-Glutamyl-tRNA(Gln). Glutaminyl-tRNA + L-Glutamate + Orthophosphate + ADP <=> L-Glutamyl-tRNA(Gln) + L-Glutamine + ATP + H2O (R03905, EC 6.3.5.7). Catalysed by aspartyl-tRNA(Asn)/glutamyl-tRNA(Gln) amidotransferase subunit A: JCM7686_0309, JCM7686_2559, JCM7686_pAMI1p065, JCM7686_pAMI1p069; aspartyl-tRNA(Asn)/glutamyl-tRNA(Gln) amidotransferase subunit B: JCM7686_0846; aspartyl-tRNA(Asn)/glutamyl-tRNA(Gln) amidotransferase subunit C: JCM7686_2561.
- 2',3'-Cyclic CMP <=> 3'-CMP. 2',3'-Cyclic CMP + H2O <=> 3'-CMP (R03929, EC 3.1.4.16). Catalysed by 2',3'-cyclic-nucleotide 2'-phosphodiesterase / 3'-nucleotidase: JCM7686_2178; 2',3'-cyclic-nucleotide 2'-phosphodiesterase: JCM7686_0668.
- 3'-CMP <=> Cytidine. 3'-CMP + H2O <=> Cytidine + Orthophosphate (R02370, EC 3.1.3.6). Catalysed by 2',3'-cyclic-nucleotide 2'-phosphodiesterase / 3'-nucleotidase: JCM7686_2178; 5'/3'-nucleotidase: JCM7686_3291.
- 3-Hydroxyisovaleryl-CoA <=> 3-Methylcrotonyl-CoA. 3-Hydroxyisovaleryl-CoA <=> 3-Methylcrotonyl-CoA + H2O (R04137, EC 4.2.1.17). Catalysed by 3-hydroxyacyl-CoA dehydrogenase / enoyl-CoA hydratase / 3-hydroxybutyryl-CoA epimerase: JCM7686_0626.
- (2S,3S)-3-Hydroxy-2-methylbutanoyl-CoA <=> 2-Methylacetoacetyl-CoA. (2S,3S)-3-Hydroxy-2-methylbutanoyl-CoA + NAD+ <=> 2-Methylacetoacetyl-CoA + NADH + H+ (R04203, EC 1.1.1.35). Catalysed by 3-hydroxyacyl-CoA dehydrogenase / enoyl-CoA hydratase / 3-hydroxybutyryl-CoA epimerase: JCM7686_0626.
- (2S,3S)-3-Hydroxy-2-methylbutanoyl-CoA <=> 2-Methylbut-2-enoyl-CoA. (2S,3S)-3-Hydroxy-2-methylbutanoyl-CoA <=> 2-Methylbut-2-enoyl-CoA + H2O (R04204, EC 4.2.1.17). Catalysed by 3-hydroxyacyl-CoA dehydrogenase / enoyl-CoA hydratase / 3-hydroxybutyryl-CoA epimerase: JCM7686_0626.
- 2-Methylbut-2-enoyl-CoA <=> (S)-2-Methylbutanoyl-CoA. (S)-2-Methylbutanoyl-CoA + Acceptor <=> 2-Methylbut-2-enoyl-CoA + Reduced acceptor (R03172, EC 1.3.8.1, 1.3.8.7). Catalysed by butyryl-CoA dehydrogenase: JCM7686_pAMI5p172; acyl-CoA dehydrogenase: JCM7686_2719, JCM7686_2730.
- trans-3-Hydroxy-L-proline <=> 1-Pyrroline-2-carboxylate. trans-3-Hydroxy-L-proline <=> 1-Pyrroline-2-carboxylate + H2O (R04374, EC 4.2.1.77). Catalysed by trans-L-3-hydroxyproline dehydratase: JCM7686_pAMI5p195.
- Phenylpropanoate <=> cis-3-(Carboxy-ethyl)-3,5-cyclo-hexadiene-1,2-diol. Phenylpropanoate + Oxygen + NADH + H+ <=> cis-3-(Carboxy-ethyl)-3,5-cyclo-hexadiene-1,2-diol + NAD+ (R06782, EC 1.14.12.19). Catalysed by 3-phenylpropionate/trans-cinnamate dioxygenase ferredoxin reductase component: JCM7686_0501.
- 5-Hydroxyindoleacetaldehyde <=> 5-Hydroxyindoleacetate. 5-Hydroxyindoleacetaldehyde + NAD+ + H2O <=> 5-Hydroxyindoleacetate + H+ + NADH (R04903, EC 1.2.1.3). Catalysed by aldehyde dehydrogenase (NAD+): JCM7686_1061, JCM7686_1762, JCM7686_1806, JCM7686_3319, JCM7686_3330, JCM7686_pAMI1p045, JCM7686_pAMI6p027.
- 5-Hydroxykynurenamine <=> 4,6-Dihydroxyquinoline. 5-Hydroxykynurenamine + H2O + Oxygen <=> 4,6-Dihydroxyquinoline + Ammonia + Hydrogen peroxide + H2O (R04908, EC 1.4.3.4). Catalysed by monoamine oxidase: JCM7686_0151.
- L-Selenocystathionine <=> Selenohomocysteine. L-Selenocystathionine + H2O <=> Selenohomocysteine + Ammonia + Pyruvate (R04941, EC 4.4.1.13). Catalysed by cysteine-S-conjugate beta-lyase: JCM7686_0453.
- Selenohomocysteine <=> L-Selenomethionine. Selenohomocysteine + 5-Methyltetrahydropteroyltri-L-glutamate <=> L-Selenomethionine + Tetrahydropteroyltri-L-glutamate (R09365, EC 2.1.1.13, 2.1.1.14). Catalysed by 5-methyltetrahydrofolate--homocysteine methyltransferase: JCM7686_2047, JCM7686_2419; 5-methyltetrahydropteroyltriglutamate--homocysteine methyltransferase: JCM7686_1414.
- L-Selenomethionine <=> Methaneselenol. L-Selenomethionine + H2O <=> Methaneselenol + Ammonia + 2-Oxobutanoate (R04770, EC 4.4.1.11). Catalysed by methionine-gamma-lyase: JCM7686_pAMI1p081.
- L-Selenomethionine <=> Selenomethionyl-tRNA(Met). ATP + L-Selenomethionine + tRNA(Met) <=> AMP + Diphosphate + Selenomethionyl-tRNA(Met) (R04773, EC 6.1.1.10). Catalysed by methionyl-tRNA synthetase: JCM7686_3064.
- 2',3'-Cyclic GMP <=> Guanosine 3'-phosphate. 2',3'-Cyclic GMP + H2O <=> Guanosine 3'-phosphate (R05135, EC 3.1.4.16). Catalysed by 2',3'-cyclic-nucleotide 2'-phosphodiesterase / 3'-nucleotidase: JCM7686_2178; 2',3'-cyclic-nucleotide 2'-phosphodiesterase: JCM7686_0668.
- Guanosine 3'-phosphate <=> Guanosine. Guanosine 3'-phosphate + H2O <=> Guanosine + Orthophosphate (R02148, EC 3.1.3.6). Catalysed by 2',3'-cyclic-nucleotide 2'-phosphodiesterase / 3'-nucleotidase: JCM7686_2178; 5'/3'-nucleotidase: JCM7686_3291.
- trans-3-Chloroacrylic acid <=> trans-3-Chloroallyl aldehyde. trans-3-Chloroallyl aldehyde + H2O <=> trans-3-Chloroacrylic acid + 2 H+ (R05237, EC 1.2.1.3). Catalysed by aldehyde dehydrogenase (NAD+): JCM7686_1061, JCM7686_1762, JCM7686_1806, JCM7686_3319, JCM7686_3330, JCM7686_pAMI1p045, JCM7686_pAMI6p027.
- trans-3-Chloroallyl aldehyde <=> trans-3-Chloro-2-propene-1-ol. trans-3-Chloro-2-propene-1-ol + NAD+ <=> trans-3-Chloroallyl aldehyde + NADH + H+ (R05233, EC 1.1.1.1). Catalysed by S-(hydroxymethyl)glutathione dehydrogenase / alcohol dehydrogenase: JCM7686_0086.
- cis-3-Chloroacrylic acid <=> cis-3-Chloroallyl aldehyde. cis-3-Chloroallyl aldehyde + H2O <=> cis-3-Chloroacrylic acid + 2 H+ (R05238, EC 1.2.1.3). Catalysed by aldehyde dehydrogenase (NAD+): JCM7686_1061, JCM7686_1762, JCM7686_1806, JCM7686_3319, JCM7686_3330, JCM7686_pAMI1p045, JCM7686_pAMI6p027.
- cis-3-Chloroallyl aldehyde <=> cis-3-Chloro-2-propene-1-ol. cis-3-Chloro-2-propene-1-ol + NAD+ <=> cis-3-Chloroallyl aldehyde + NADH + H+ (R05234, EC 1.1.1.1). Catalysed by S-(hydroxymethyl)glutathione dehydrogenase / alcohol dehydrogenase: JCM7686_0086.
- Chloroacetic acid <=> Chloroacetaldehyde. Chloroacetaldehyde + NAD+ + H2O <=> Chloroacetic acid + NADH + H+ (R05286, EC 1.2.1.3). Catalysed by aldehyde dehydrogenase (NAD+): JCM7686_1061, JCM7686_1762, JCM7686_1806, JCM7686_3319, JCM7686_3330, JCM7686_pAMI1p045, JCM7686_pAMI6p027.
- Chloroacetic acid <=> Glycolate. Chloroacetic acid + H2O <=> Glycolate + Hydrochloric acid (R05287, EC 3.8.1.2). Catalysed by 2-haloacid dehalogenase: JCM7686_0127.
- 4-Chlorocatechol <=> 5-Chloro-2-hydroxymuconic semialdehyde. 4-Chlorocatechol + Oxygen <=> 5-Chloro-2-hydroxymuconic semialdehyde (R05406, EC 1.13.11.2). Catalysed by catechol 2,3-dioxygenase: JCM7686_0927.
- Cobalt-precorrin 3 <=> Cobalt-precorrin 4. Cobalt-precorrin 3 + S-Adenosyl-L-methionine <=> Cobalt-precorrin 4 + S-Adenosyl-L-homocysteine (R05809, EC 2.1.1.131). Catalysed by precorrin-3B C17-methyltransferase / cobalt-factor III methyltransferase: JCM7686_1182.
- L-Allothreonine <=> Glycine. L-Allothreonine <=> Glycine + Acetaldehyde (R06171, EC 4.1.2.48). Catalysed by threonine aldolase: JCM7686_1383.
- Propane <=> Propan-2-ol. Propane + NADH + H+ + Oxygen <=> Propan-2-ol + NAD+ + H2O (R10702, EC 1.14.13.227). Catalysed by propane 2-monooxygenase large subunit: JCM7686_pAMI4p211; propane 2-monooxygenase small subunit: JCM7686_pAMI4p208; propane monooxygenase reductase component: JCM7686_pAMI4p210; propane monooxygenase coupling protein: JCM7686_pAMI4p207.
- Propan-2-ol <=> Acetone. Propan-2-ol + NAD+ <=> Acetone + NADH + H+ (R10703, EC 1.1.1.-). Catalysed by NAD+-dependent secondary alcohol dehydrogenase Adh1: JCM7686_pAMI4p203.
- (S)-2-Aminobutanoate <=> 2-Oxobutanoate. (S)-2-Aminobutanoate + 2-Oxoglutarate <=> 2-Oxobutanoate + L-Glutamate (R10991, EC 2.6.1.42). Catalysed by branched-chain amino acid aminotransferase: JCM7686_3005.
- (S)-2-Aminobutanoate <=> gamma-L-Glutamyl-L-2-aminobutyrate. ATP + L-Glutamate + (S)-2-Aminobutanoate <=> ADP + Orthophosphate + gamma-L-Glutamyl-L-2-aminobutyrate (R10993, EC 6.3.2.2). Catalysed by glutamate---cysteine ligase: JCM7686_0652.
- gamma-L-Glutamyl-L-2-aminobutyrate <=> Ophthalmate. ATP + gamma-L-Glutamyl-L-2-aminobutyrate + Glycine <=> ADP + Orthophosphate + Ophthalmate (R10994, EC 6.3.2.3). Catalysed by glutathione synthase: JCM7686_2039.
- H. pylori KDO2-lipid IVA <=> Stearoyl-KDO2-lipid IVA. Octadecanoyl-[acyl-carrier protein] + H. pylori KDO2-lipid IVA <=> Stearoyl-KDO2-lipid IVA + Acyl-carrier protein (R12193, EC 2.3.1.-). Catalysed by Kdo2-lipid IVA lauroyltransferase/acyltransferase: JCM7686_1572.
- Acyl-[acyl-carrier protein] <=> Acyl phosphate. Acyl-[acyl-carrier protein] + Orthophosphate <=> Acyl phosphate + Acyl-carrier protein (R12240, EC 2.3.1.274). Catalysed by phosphate acyltransferase: JCM7686_1096.
- D-Cysteate <=> Pyruvate. D-Cysteate + H2O <=> Pyruvate + HSO3- + Ammonia (R13759). Catalysed by L-cysteate sulfo-lyase: JCM7686_pAMI4p082.
- Acyl-[acyl-carrier protein] + Malonyl-[acyl-carrier protein] <=> 3-Oxoacyl-[acyl-carrier protein] + CO2 + Acyl-carrier protein (R02768, EC 2.3.1.179, 2.3.1.41). Catalysed by 3-oxoacyl-[acyl-carrier-protein] synthase I: JCM7686_2877; 3-oxoacyl-[acyl-carrier-protein] synthase II: JCM7686_0589, JCM7686_2115, JCM7686_pAMI4p327.

## Other genes on the map
- JCM7686_1108: cb-type cytochrome c oxidase, subunit I [K00404; EC 7.1.1.9]
- JCM7686_1109: cb-type cytochrome c oxidase, subunit II [K00405]
- JCM7686_1111: cb-type cytochrome c oxidase, subunit III [K00406]
- JCM7686_1110: cb-type cytochrome c oxidase, subunit IV [K00407]
- JCM7686_3040: ubiquinol-cytochrome c reductase, iron-sulfur subunit [K00411; EC 7.1.1.8]
- JCM7686_3041: ubiquinol-cytochrome c reductase, cytochrome B [K00412]
- JCM7686_3042: ubiquinol-cytochrome c reductase, cytochrome c1 subunit [K00413]
- JCM7686_pAMI8p154: cyd operon protein YbgT [K00424; EC 7.1.1.7]
- JCM7686_0617: ATP synthase subunit A [K02108]
- JCM7686_0619: ATP synthase subunit B' [K02109]
- JCM7686_0620: ATP synthase subunit B [K02109]
- JCM7686_0618: ATP synthase subunit C [K02110]
- JCM7686_2151: F-type H+-transporting ATPase, subunit alpha [K02111; EC 7.1.2.2, 7.2.2.1]
- JCM7686_2149: F-type H+-transporting ATPase, subunit beta [K02112; EC 7.1.2.2, 7.2.2.1]
- JCM7686_2152: F-type H+-transporting ATPase, subunit delta [K02113]
- JCM7686_2148: F-type H+-transporting ATPase, subunit epsilon [K02114]
- JCM7686_2150: F-type H+-transporting ATPase, subunit gamma [K02115]
- JCM7686_0917: cytochrome c oxidase subunit XI assembly protein [K02258]
- JCM7686_2422: cytochrome c oxidase subunit I [K02274; EC 7.1.1.9]
- JCM7686_0914: cytochrome c oxidase subunit II [K02275; EC 7.1.1.9]
- JCM7686_0918: cytochrome c oxidase, subunit III [K02276; EC 7.1.1.9]
- JCM7686_1375: cytochrome o ubiquinol oxidase, subunit III [K02299]
- JCM7686_1374: cytochrome c oxidase, subunit IV [K02300]
- JCM7686_0074: glucosamine-6-phosphate isomerase [K02564; EC 3.5.99.6]
- JCM7686_2549: cell division protein FtsI (penicillin-binding protein 3) [K03587; EC 3.4.16.4]
- JCM7686_3022: monofunctional biosynthetic peptidoglycan transglycosylase [K03814; EC 2.4.99.28]
- JCM7686_pAMI4p284: NADH dehydrogenase [K03885; EC 1.6.5.9]
- JCM7686_1348: penicillin-binding protein 1A [K05366; EC 2.4.99.28, 3.4.16.4]
- JCM7686_0443: penicillin-binding protein C [K05367; EC 2.4.99.28]
- JCM7686_1608: penicillin-binding protein 2 [K05515; EC 3.4.16.4]
- JCM7686_0752: D-alanyl-D-alanine carboxypeptidase [K07258; EC 3.4.16.4]
- JCM7686_2272: D-alanyl-D-alanine carboxypeptidase/D-alanyl-D-alanine-endopeptidase (penicillin-binding protein 4) [K07259; EC 3.4.16.4, 3.4.21.-]
- JCM7686_2175: cytochrome c-552 [K08738]
- JCM7686_2421: cytochrome c550 [K08738]
- JCM7686_pAMI4p058: L-ornithine N5-oxygenase [K10531; EC 1.14.13.195, 1.14.13.196]

The pathway described above: Metabolic pathways - Paracoccus aminophilus
KEGG pathway pami01100

## Modules complete in this genome
- Valine/isoleucine biosynthesis, pyruvate => valine / 2-oxobutanoate => isoleucine (M00019)
- Serine biosynthesis, glycerate-3P => serine (M00020)
- Cysteine biosynthesis, serine => cysteine (M00021)
- Shikimate pathway, phosphoenolpyruvate + erythrose-4P => chorismate (M00022)
- Tryptophan biosynthesis, chorismate => tryptophan (M00023)
- Ornithine biosynthesis, glutamate => ornithine (M00028)
- Pyrimidine degradation, uracil => beta-alanine, thymine => 3-aminoisobutanoate (M00046)
- De novo purine biosynthesis, PRPP + glutamine => IMP (M00048)
- Adenine ribonucleotide biosynthesis, IMP => ADP,ATP (M00049)
- Guanine ribonucleotide biosynthesis, IMP => GDP,GTP (M00050)
- Pyrimidine ribonucleotide biosynthesis, UMP => UDP/UTP,CDP/CTP (M00052)
- Cytochrome c oxidase, cbb3-type (M00156)
- Polyamine biosynthesis, arginine => ornithine => putrescine (M00134)
- Deoxyribonucleotide biosynthesis, ADP/GDP/CDP/UDP => dATP/dGTP/dCTP/dUTP (M00053)
- Leucine degradation, leucine => acetoacetate + acetyl-CoA (M00036)
- C1-unit interconversion, prokaryotes (M00140)
- Cytochrome bd ubiquinol oxidase (M00153)
- Histidine degradation, histidine => N-formiminoglutamate => glutamate (M00045)
- NADH:quinone oxidoreductase, prokaryotes (M00144)
- Succinate dehydrogenase, prokaryotes (M00149)
- Citrate cycle, first carbon oxidation, oxaloacetate => 2-oxoglutarate (M00010)
- Citrate cycle, second carbon oxidation, 2-oxoglutarate => oxaloacetate (M00011)
- Glyoxylate cycle (M00012)
- Glycolysis, core module involving three-carbon compounds (M00002)
- Gluconeogenesis, oxaloacetate => fructose-6P (M00003)
- Pentose phosphate pathway (Pentose phosphate cycle) (M00004)
- PRPP biosynthesis, ribose-5P => PRPP (M00005)
- Pentose phosphate pathway, oxidative phase, glucose-6P => ribulose-5P (M00006)
- NAD biosynthesis, aspartate => quinolinate => NAD (M00115)
- Glutathione biosynthesis, glutamate => glutathione (M00118)
- Pentose phosphate pathway, non-oxidative phase, fructose-6P => ribose-5P (M00007)
- Entner-Doudoroff pathway, glucose-6P => glyceraldehyde-3P + pyruvate (M00008)
- Citrate cycle (TCA cycle, Krebs cycle) (M00009)
- Proline biosynthesis, glutamate => proline (M00015)
- Lysine biosynthesis, succinyl-DAP pathway, aspartate => lysine (M00016)
- Coenzyme A biosynthesis, pantothenate => CoA (M00120)
- Ethylmalonyl pathway (M00373)
- Cobalamin biosynthesis, cobyrinate a,c-diamide => cobalamin (M00122)
- Biotin biosynthesis, pimeloyl-ACP/CoA => biotin (M00123)
- Propanoyl-CoA metabolism, propanoyl-CoA => succinyl-CoA (M00741)
- Cytochrome bc1 complex respiratory unit (M00151)
- Cytochrome c oxidase, prokaryotes (M00155)
- UDP-Glc biosynthesis, Glc => UDP-Glc (M00549)
- Betaine biosynthesis, choline => betaine (M00555)
- Glycine cleavage system (M00621)
- Cytochrome o ubiquinol oxidase (M00417)
- Isoleucine biosynthesis, threonine => 2-oxobutanoate => isoleucine (M00570)
- Pimeloyl-ACP biosynthesis, BioC-BioH pathway, malonyl-ACP => pimeloyl-ACP (M00572)
- F-type ATPase, prokaryotes and chloroplasts (M00157)
- Phosphate acetyltransferase-acetate kinase pathway, acetyl-CoA => acetate (M00579)
- Leucine biosynthesis, 2-oxoisovalerate => 2-oxoisocaproate (M00432)
- Fatty acid biosynthesis, initiation (M00082)
- Fatty acid biosynthesis, elongation (M00083)
- CAM (Crassulacean acid metabolism), dark (M00168)
- Pyruvate oxidation, pyruvate => acetyl-CoA (M00307)
- Phosphatidylcholine (PC) biosynthesis, PE => PC (M00091)
- CAM (Crassulacean acid metabolism), light (M00169)
- Arginine biosynthesis, ornithine => arginine (M00844)
- dTDP-L-Rha biosynthesis, Glc-1P => dTDP-L-Rha (M00793)
- Lipoic acid biosynthesis, plants and bacteria, octanoyl-ACP => dihydrolipoyl-E2/H (M00881)
- Molybdenum cofactor biosynthesis, GTP => molybdenum cofactor (M00880)
- Pyrimidine deoxyribonucleotide biosynthesis, UDP => dTTP (M00938)
- Proline degradation, proline => glutamate (M00970)
- Guanine ribonucleotide degradation, GMP => Urate (M00959)
- UDP-GlcNAc biosynthesis, prokaryotes, Fru-6P => UDP-GlcNAc (M00909)
- Adenine ribonucleotide degradation, AMP => Urate (M00958)
- UDP-MurNAc biosynthesis, Fru-6P => UDP-MurNAc (M00995)
- UDP-GlcA/GalA biosynthesis, UDP-Glc => UDP-GlcA => UDP-GalA (M00999)
- Methylcitrate cycle (M00982)
- GDP-Man biosynthesis, Fru-6P => GDP-Man (M01000)

## Related pathways
- Glycolysis / Gluconeogenesis; Citrate cycle (TCA cycle); Pentose phosphate pathway; Pentose and glucuronate interconversions; Fructose and mannose metabolism; Galactose metabolism; Ascorbate and aldarate metabolism; Fatty acid biosynthesis; Fatty acid degradation; Secondary bile acid biosynthesis; Ubiquinone and other terpenoid-quinone biosynthesis; Oxidative phosphorylation; Arginine biosynthesis; Purine metabolism; Pyrimidine metabolism; Alanine, aspartate and glutamate metabolism; Glycine, serine and threonine metabolism; Monobactam biosynthesis; Cysteine and methionine metabolism; Valine, leucine and isoleucine degradation; Valine, leucine and isoleucine biosynthesis; Lysine biosynthesis; Lysine degradation; Arginine and proline metabolism; Carbapenem biosynthesis; Histidine metabolism; Tyrosine metabolism; Phenylalanine metabolism; Chlorocyclohexane and chlorobenzene degradation; Benzoate degradation; Tryptophan metabolism; Phenylalanine, tyrosine and tryptophan biosynthesis; Novobiocin biosynthesis; beta-Alanine metabolism; Taurine and hypotaurine metabolism; Phosphonate and phosphinate metabolism; Selenocompound metabolism; Cyanoamino acid metabolism; D-Amino acid metabolism; Glutathione metabolism; Starch and sucrose metabolism; Amino sugar and nucleotide sugar metabolism; Streptomycin biosynthesis; Polyketide sugar unit biosynthesis; Acarbose and validamycin biosynthesis; Lipopolysaccharide biosynthesis; O-Antigen nucleotide sugar biosynthesis; Exopolysaccharide biosynthesis; Peptidoglycan biosynthesis; Teichoic acid biosynthesis; Glycerolipid metabolism; Inositol phosphate metabolism; Glycerophospholipid metabolism; Pyruvate metabolism; Dioxin degradation; Xylene degradation; Chloroalkane and chloroalkene degradation; Naphthalene degradation; Glyoxylate and dicarboxylate metabolism; Propanoate metabolism; Styrene degradation; Butanoate metabolism; C5-Branched dibasic acid metabolism; One carbon pool by folate; Methane metabolism; Carbon fixation by Calvin cycle; Other carbon fixation pathways; Thiamine metabolism; Riboflavin metabolism; Vitamin B6 metabolism; Nicotinate and nicotinamide metabolism; Pantothenate and CoA biosynthesis; Biotin metabolism; Lipoic acid metabolism; Folate biosynthesis; Porphyrin metabolism; Terpenoid backbone biosynthesis; Carotenoid biosynthesis; Pinene, camphor and geraniol degradation; Nitrogen metabolism; Sulfur metabolism; Caprolactam degradation; Biosynthesis of various plant secondary metabolites; Biosynthesis of unsaturated fatty acids; Biosynthesis of siderophore group nonribosomal peptides
